Organism: Homo sapiens

Pathways:
Cardiolipin Biosynthesis CL(i-12:0/i-20:0/a-21:0/i-16:0) (SMP53728); Cardiolipin Biosynthesis CL(i-12:0/i-20:0/a-21:0/i-17:0) (SMP53729); Cardiolipin Biosynthesis CL(i-12:0/i-20:0/a-21:0/i-18:0) (SMP53730); Cardiolipin Biosynthesis CL(i-12:0/i-20:0/a-21:0/i-19:0) (SMP53731); Cardiolipin Biosynthesis CL(i-12:0/i-20:0/a-21:0/i-20:0) (SMP53732); Cardiolipin Biosynthesis CL(i-12:0/i-20:0/a-21:0/i-21:0) (SMP53733); Cardiolipin Biosynthesis CL(i-12:0/i-20:0/a-21:0/i-22:0) (SMP53734); Cardiolipin Biosynthesis CL(i-12:0/i-20:0/a-21:0/i-24:0) (SMP53735); Cardiolipin Biosynthesis CL(i-12:0/i-20:0/a-25:0/18:2(9Z,11Z)) (SMP53736); Cardiolipin Biosynthesis CL(i-12:0/i-20:0/a-25:0/a-13:0) (SMP53737); Cardiolipin Biosynthesis CL(i-12:0/i-20:0/a-25:0/a-15:0) (SMP53738); Cardiolipin Biosynthesis CL(i-12:0/i-20:0/a-25:0/a-17:0) (SMP53739); Cardiolipin Biosynthesis CL(i-12:0/i-20:0/a-25:0/a-21:0) (SMP53740); Cardiolipin Biosynthesis CL(i-12:0/i-20:0/a-25:0/a-25:0) (SMP53741); Cardiolipin Biosynthesis CL(i-12:0/i-20:0/a-25:0/i-12:0) (SMP53742); Cardiolipin Biosynthesis CL(i-12:0/i-20:0/a-25:0/i-13:0) (SMP53743); Cardiolipin Biosynthesis CL(i-12:0/i-20:0/a-25:0/i-14:0) (SMP53744); Cardiolipin Biosynthesis CL(i-12:0/i-20:0/a-25:0/i-15:0) (SMP53745); Cardiolipin Biosynthesis CL(i-12:0/i-20:0/a-25:0/i-16:0) (SMP53746); Cardiolipin Biosynthesis CL(i-12:0/i-20:0/a-25:0/i-17:0) (SMP53747); Cardiolipin Biosynthesis CL(i-12:0/i-20:0/a-25:0/i-18:0) (SMP53748); Cardiolipin Biosynthesis CL(i-12:0/i-20:0/a-25:0/i-19:0) (SMP53749); Cardiolipin Biosynthesis CL(i-12:0/i-20:0/a-25:0/i-20:0) (SMP53750); Cardiolipin Biosynthesis CL(i-12:0/i-20:0/a-25:0/i-21:0) (SMP53751); Cardiolipin Biosynthesis CL(i-12:0/i-20:0/a-25:0/i-22:0) (SMP53752); Cardiolipin Biosynthesis CL(i-12:0/i-20:0/a-25:0/i-24:0) (SMP53753); Cardiolipin Biosynthesis CL(i-12:0/i-20:0/i-12:0/18:2(9Z,11Z)) (SMP53754); Cardiolipin Biosynthesis CL(i-12:0/i-20:0/i-12:0/a-13:0) (SMP53755); Cardiolipin Biosynthesis CL(i-12:0/i-20:0/i-12:0/a-15:0) (SMP53756); Cardiolipin Biosynthesis CL(i-12:0/i-20:0/i-12:0/a-17:0) (SMP53757); Cardiolipin Biosynthesis CL(i-12:0/i-20:0/i-12:0/a-21:0) (SMP53758); Cardiolipin Biosynthesis CL(i-12:0/i-20:0/i-12:0/a-25:0) (SMP53759); Cardiolipin Biosynthesis CL(i-12:0/i-20:0/i-12:0/i-12:0) (SMP53760); Cardiolipin Biosynthesis CL(i-12:0/i-20:0/i-12:0/i-13:0) (SMP53761); Cardiolipin Biosynthesis CL(i-12:0/i-20:0/i-12:0/i-14:0) (SMP53762); Cardiolipin Biosynthesis CL(i-12:0/i-20:0/i-12:0/i-15:0) (SMP53763); Cardiolipin Biosynthesis CL(i-12:0/i-20:0/i-12:0/i-16:0) (SMP53764); Cardiolipin Biosynthesis CL(i-12:0/i-20:0/i-12:0/i-17:0) (SMP53765); Cardiolipin Biosynthesis CL(i-12:0/i-20:0/i-12:0/i-18:0) (SMP53766); Cardiolipin Biosynthesis CL(i-12:0/i-20:0/i-12:0/i-19:0) (SMP53767); Cardiolipin Biosynthesis CL(i-12:0/i-20:0/i-12:0/i-20:0) (SMP53768); Cardiolipin Biosynthesis CL(i-12:0/i-20:0/i-12:0/i-21:0) (SMP53769); Cardiolipin Biosynthesis CL(i-12:0/i-20:0/i-12:0/i-22:0) (SMP53770); Cardiolipin Biosynthesis CL(i-12:0/i-20:0/i-12:0/i-24:0) (SMP53771); Cardiolipin Biosynthesis CL(i-12:0/i-20:0/i-13:0/18:2(9Z,11Z)) (SMP53772); Cardiolipin Biosynthesis CL(i-12:0/i-20:0/i-13:0/a-13:0) (SMP53773); Cardiolipin Biosynthesis CL(i-12:0/i-20:0/i-13:0/a-15:0) (SMP53774); Cardiolipin Biosynthesis CL(i-12:0/i-20:0/i-13:0/a-17:0) (SMP53775); Cardiolipin Biosynthesis CL(i-12:0/i-20:0/i-13:0/a-21:0) (SMP53776); Cardiolipin Biosynthesis CL(i-12:0/i-20:0/i-13:0/a-25:0) (SMP53777); Cardiolipin Biosynthesis CL(i-12:0/i-20:0/i-13:0/i-12:0) (SMP53778); Cardiolipin Biosynthesis CL(i-12:0/i-20:0/i-13:0/i-13:0) (SMP53779); Cardiolipin Biosynthesis CL(i-12:0/i-20:0/i-13:0/i-14:0) (SMP53780); Cardiolipin Biosynthesis CL(i-12:0/i-20:0/i-13:0/i-15:0) (SMP53781); Cardiolipin Biosynthesis CL(i-12:0/i-20:0/i-13:0/i-16:0) (SMP53782); Cardiolipin Biosynthesis CL(i-12:0/i-20:0/i-13:0/i-17:0) (SMP53783); Cardiolipin Biosynthesis CL(i-12:0/i-20:0/i-13:0/i-18:0) (SMP53784); Cardiolipin Biosynthesis CL(i-12:0/i-20:0/i-13:0/i-19:0) (SMP53785); Cardiolipin Biosynthesis CL(i-12:0/i-20:0/i-13:0/i-20:0) (SMP53786); Cardiolipin Biosynthesis CL(i-12:0/i-20:0/i-13:0/i-21:0) (SMP53787); Cardiolipin Biosynthesis CL(i-12:0/i-20:0/i-13:0/i-22:0) (SMP53788); Cardiolipin Biosynthesis CL(i-12:0/i-20:0/i-13:0/i-24:0) (SMP53789); Cardiolipin Biosynthesis CL(i-12:0/i-20:0/i-14:0/18:2(9Z,11Z)) (SMP53790); Cardiolipin Biosynthesis CL(i-12:0/i-20:0/i-14:0/a-13:0) (SMP53791); Cardiolipin Biosynthesis CL(i-12:0/i-20:0/i-14:0/a-15:0) (SMP53792); Cardiolipin Biosynthesis CL(i-12:0/i-20:0/i-14:0/a-17:0) (SMP53793); Cardiolipin Biosynthesis CL(i-12:0/i-20:0/i-14:0/a-21:0) (SMP53794); Cardiolipin Biosynthesis CL(i-12:0/i-20:0/i-14:0/a-25:0) (SMP53795); Cardiolipin Biosynthesis CL(i-12:0/i-20:0/i-14:0/i-12:0) (SMP53796); Cardiolipin Biosynthesis CL(i-12:0/i-20:0/i-14:0/i-13:0) (SMP53797); Cardiolipin Biosynthesis CL(i-12:0/i-20:0/i-14:0/i-14:0) (SMP53798); Cardiolipin Biosynthesis CL(i-12:0/i-20:0/i-14:0/i-15:0) (SMP53799); Cardiolipin Biosynthesis CL(i-12:0/i-20:0/i-14:0/i-16:0) (SMP53800); Cardiolipin Biosynthesis CL(i-12:0/i-20:0/i-14:0/i-17:0) (SMP53801); Cardiolipin Biosynthesis CL(i-12:0/i-20:0/i-14:0/i-18:0) (SMP53802); Cardiolipin Biosynthesis CL(i-12:0/i-20:0/i-14:0/i-19:0) (SMP53803); Cardiolipin Biosynthesis CL(i-12:0/i-20:0/i-14:0/i-20:0) (SMP53804); Cardiolipin Biosynthesis CL(i-12:0/i-20:0/i-14:0/i-21:0) (SMP53805); Cardiolipin Biosynthesis CL(i-12:0/i-20:0/i-14:0/i-22:0) (SMP53806); Cardiolipin Biosynthesis CL(i-12:0/i-20:0/i-14:0/i-24:0) (SMP53807); Cardiolipin Biosynthesis CL(i-12:0/i-20:0/i-15:0/18:2(9Z,11Z)) (SMP53808); Cardiolipin Biosynthesis CL(i-12:0/i-20:0/i-15:0/a-13:0) (SMP53809); Cardiolipin Biosynthesis CL(i-12:0/i-20:0/i-15:0/a-15:0) (SMP53810); Cardiolipin Biosynthesis CL(i-12:0/i-20:0/i-15:0/a-17:0) (SMP53811); Cardiolipin Biosynthesis CL(i-12:0/i-20:0/i-15:0/a-21:0) (SMP53812); Cardiolipin Biosynthesis CL(i-12:0/i-20:0/i-15:0/a-25:0) (SMP53813); Cardiolipin Biosynthesis CL(i-12:0/i-20:0/i-15:0/i-12:0) (SMP53814); Cardiolipin Biosynthesis CL(i-12:0/i-20:0/i-15:0/i-13:0) (SMP53815); Cardiolipin Biosynthesis CL(i-12:0/i-20:0/i-15:0/i-14:0) (SMP53816); Cardiolipin Biosynthesis CL(i-12:0/i-20:0/i-15:0/i-15:0) (SMP53817); Cardiolipin Biosynthesis CL(i-12:0/i-20:0/i-15:0/i-16:0) (SMP53818); Cardiolipin Biosynthesis CL(i-12:0/i-20:0/i-15:0/i-17:0) (SMP53819); Cardiolipin Biosynthesis CL(i-12:0/i-20:0/i-15:0/i-18:0) (SMP53820); Cardiolipin Biosynthesis CL(i-12:0/i-20:0/i-15:0/i-19:0) (SMP53821); Cardiolipin Biosynthesis CL(i-12:0/i-20:0/i-15:0/i-20:0) (SMP53822); Cardiolipin Biosynthesis CL(i-12:0/i-20:0/i-15:0/i-21:0) (SMP53823); Cardiolipin Biosynthesis CL(i-12:0/i-20:0/i-15:0/i-22:0) (SMP53824); Cardiolipin Biosynthesis CL(i-12:0/i-20:0/i-15:0/i-24:0) (SMP53825); Cardiolipin Biosynthesis CL(i-12:0/i-20:0/i-16:0/18:2(9Z,11Z)) (SMP53826); Cardiolipin Biosynthesis CL(i-12:0/i-20:0/i-16:0/a-13:0) (SMP53827); Cardiolipin Biosynthesis CL(i-12:0/i-20:0/i-16:0/a-15:0) (SMP53828); Cardiolipin Biosynthesis CL(i-12:0/i-20:0/i-16:0/a-17:0) (SMP53829); Cardiolipin Biosynthesis CL(i-12:0/i-20:0/i-16:0/a-21:0) (SMP53830); Cardiolipin Biosynthesis CL(i-12:0/i-20:0/i-16:0/a-25:0) (SMP53831); Cardiolipin Biosynthesis CL(i-12:0/i-20:0/i-16:0/i-12:0) (SMP53832); Cardiolipin Biosynthesis CL(i-12:0/i-20:0/i-16:0/i-13:0) (SMP53833); Cardiolipin Biosynthesis CL(i-12:0/i-20:0/i-16:0/i-14:0) (SMP53834); Cardiolipin Biosynthesis CL(i-12:0/i-20:0/i-16:0/i-15:0) (SMP53835); Cardiolipin Biosynthesis CL(i-12:0/i-20:0/i-16:0/i-16:0) (SMP53836); Cardiolipin Biosynthesis CL(i-12:0/i-20:0/i-16:0/i-17:0) (SMP53837); Cardiolipin Biosynthesis CL(i-12:0/i-20:0/i-16:0/i-18:0) (SMP53838); Cardiolipin Biosynthesis CL(i-12:0/i-20:0/i-16:0/i-19:0) (SMP53839); Cardiolipin Biosynthesis CL(i-12:0/i-20:0/i-16:0/i-20:0) (SMP53840); Cardiolipin Biosynthesis CL(i-12:0/i-20:0/i-16:0/i-21:0) (SMP53841); Cardiolipin Biosynthesis CL(i-12:0/i-20:0/i-16:0/i-22:0) (SMP53842); Cardiolipin Biosynthesis CL(i-12:0/i-20:0/i-16:0/i-24:0) (SMP53843); Cardiolipin Biosynthesis CL(i-12:0/i-20:0/i-17:0/18:2(9Z,11Z)) (SMP53844); Cardiolipin Biosynthesis CL(i-12:0/i-20:0/i-17:0/a-13:0) (SMP53845); Cardiolipin Biosynthesis CL(i-12:0/i-20:0/i-17:0/a-15:0) (SMP53846); Cardiolipin Biosynthesis CL(i-12:0/i-20:0/i-17:0/a-17:0) (SMP53847); Cardiolipin Biosynthesis CL(i-12:0/i-20:0/i-17:0/a-21:0) (SMP53848); Cardiolipin Biosynthesis CL(i-12:0/i-20:0/i-17:0/a-25:0) (SMP53849); Cardiolipin Biosynthesis CL(i-12:0/i-20:0/i-17:0/i-12:0) (SMP53850); Cardiolipin Biosynthesis CL(i-12:0/i-20:0/i-17:0/i-13:0) (SMP53851); Cardiolipin Biosynthesis CL(i-12:0/i-20:0/i-17:0/i-14:0) (SMP53852); Cardiolipin Biosynthesis CL(i-12:0/i-20:0/i-17:0/i-15:0) (SMP53853); Cardiolipin Biosynthesis CL(i-12:0/i-20:0/i-17:0/i-16:0) (SMP53854); Cardiolipin Biosynthesis CL(i-12:0/i-20:0/i-17:0/i-17:0) (SMP53855); Cardiolipin Biosynthesis CL(i-12:0/i-20:0/i-17:0/i-18:0) (SMP53856); Cardiolipin Biosynthesis CL(i-12:0/i-20:0/i-17:0/i-19:0) (SMP53857); Cardiolipin Biosynthesis CL(i-12:0/i-20:0/i-17:0/i-20:0) (SMP53858); Cardiolipin Biosynthesis CL(i-12:0/i-20:0/i-17:0/i-21:0) (SMP53859); Cardiolipin Biosynthesis CL(i-12:0/i-20:0/i-17:0/i-22:0) (SMP53860); Cardiolipin Biosynthesis CL(i-12:0/i-20:0/i-17:0/i-24:0) (SMP53861); Cardiolipin Biosynthesis CL(i-12:0/i-20:0/i-18:0/18:2(9Z,11Z)) (SMP53862); Cardiolipin Biosynthesis CL(i-12:0/i-20:0/i-18:0/a-13:0) (SMP53863); Cardiolipin Biosynthesis CL(i-12:0/i-20:0/i-18:0/a-15:0) (SMP53864); Cardiolipin Biosynthesis CL(i-12:0/i-20:0/i-18:0/a-17:0) (SMP53865); Cardiolipin Biosynthesis CL(i-12:0/i-20:0/i-18:0/a-21:0) (SMP53866); Cardiolipin Biosynthesis CL(i-12:0/i-20:0/i-18:0/a-25:0) (SMP53867); Cardiolipin Biosynthesis CL(i-12:0/i-20:0/i-18:0/i-12:0) (SMP53868); Cardiolipin Biosynthesis CL(i-12:0/i-20:0/i-18:0/i-13:0) (SMP53869); Cardiolipin Biosynthesis CL(i-12:0/i-20:0/i-18:0/i-14:0) (SMP53870); Cardiolipin Biosynthesis CL(i-12:0/i-20:0/i-18:0/i-15:0) (SMP53871); Cardiolipin Biosynthesis CL(i-12:0/i-20:0/i-18:0/i-16:0) (SMP53872); Cardiolipin Biosynthesis CL(i-12:0/i-20:0/i-18:0/i-17:0) (SMP53873); Cardiolipin Biosynthesis CL(i-12:0/i-20:0/i-18:0/i-18:0) (SMP53874); Cardiolipin Biosynthesis CL(i-12:0/i-20:0/i-18:0/i-19:0) (SMP53875); Cardiolipin Biosynthesis CL(i-12:0/i-20:0/i-18:0/i-20:0) (SMP53876); Cardiolipin Biosynthesis CL(i-12:0/i-20:0/i-18:0/i-21:0) (SMP53877); Cardiolipin Biosynthesis CL(i-12:0/i-20:0/i-18:0/i-22:0) (SMP53878); Cardiolipin Biosynthesis CL(i-12:0/i-20:0/i-18:0/i-24:0) (SMP53879); Cardiolipin Biosynthesis CL(i-12:0/i-20:0/i-19:0/18:2(9Z,11Z)) (SMP53880); Cardiolipin Biosynthesis CL(i-12:0/i-20:0/i-19:0/a-13:0) (SMP53881); Cardiolipin Biosynthesis CL(i-12:0/i-20:0/i-19:0/a-15:0) (SMP53882); Cardiolipin Biosynthesis CL(i-12:0/i-20:0/i-19:0/a-17:0) (SMP53883); Cardiolipin Biosynthesis CL(i-12:0/i-20:0/i-19:0/a-21:0) (SMP53884); Cardiolipin Biosynthesis CL(i-12:0/i-20:0/i-19:0/a-25:0) (SMP53885); Cardiolipin Biosynthesis CL(i-12:0/i-20:0/i-19:0/i-12:0) (SMP53886); Cardiolipin Biosynthesis CL(i-12:0/i-20:0/i-19:0/i-13:0) (SMP53887); Cardiolipin Biosynthesis CL(i-12:0/i-20:0/i-19:0/i-14:0) (SMP53888); Cardiolipin Biosynthesis CL(i-12:0/i-20:0/i-19:0/i-15:0) (SMP53889); Cardiolipin Biosynthesis CL(i-12:0/i-20:0/i-19:0/i-16:0) (SMP53890); Cardiolipin Biosynthesis CL(i-12:0/i-20:0/i-19:0/i-17:0) (SMP53891); Cardiolipin Biosynthesis CL(i-12:0/i-20:0/i-19:0/i-18:0) (SMP53892); Cardiolipin Biosynthesis CL(i-12:0/i-20:0/i-19:0/i-19:0) (SMP53893); Cardiolipin Biosynthesis CL(i-12:0/i-20:0/i-19:0/i-20:0) (SMP53894); Cardiolipin Biosynthesis CL(i-12:0/i-20:0/i-19:0/i-21:0) (SMP53895); Cardiolipin Biosynthesis CL(i-12:0/i-20:0/i-19:0/i-22:0) (SMP53897); Cardiolipin Biosynthesis CL(i-12:0/i-20:0/i-19:0/i-24:0) (SMP53898); Cardiolipin Biosynthesis CL(i-12:0/i-20:0/i-20:0/18:2(9Z,11Z)) (SMP53899); Cardiolipin Biosynthesis CL(i-12:0/i-20:0/i-20:0/a-13:0) (SMP53900); Cardiolipin Biosynthesis CL(i-12:0/i-20:0/i-20:0/a-15:0) (SMP53901); Cardiolipin Biosynthesis CL(i-12:0/i-20:0/i-20:0/a-17:0) (SMP53902); Cardiolipin Biosynthesis CL(i-12:0/i-20:0/i-20:0/a-21:0) (SMP53903); Cardiolipin Biosynthesis CL(i-12:0/i-20:0/i-20:0/a-25:0) (SMP53904); Cardiolipin Biosynthesis CL(i-12:0/i-20:0/i-20:0/i-12:0) (SMP53905); Cardiolipin Biosynthesis CL(i-12:0/i-20:0/i-20:0/i-13:0) (SMP53906); Cardiolipin Biosynthesis CL(i-12:0/i-20:0/i-20:0/i-14:0) (SMP53907); Cardiolipin Biosynthesis CL(i-12:0/i-20:0/i-20:0/i-15:0) (SMP53908); Cardiolipin Biosynthesis CL(i-12:0/i-20:0/i-20:0/i-16:0) (SMP53909); Cardiolipin Biosynthesis CL(i-12:0/i-20:0/i-20:0/i-17:0) (SMP53910); Cardiolipin Biosynthesis CL(i-12:0/i-20:0/i-20:0/i-18:0) (SMP53911); Cardiolipin Biosynthesis CL(i-12:0/i-20:0/i-20:0/i-19:0) (SMP53912); Cardiolipin Biosynthesis CL(i-12:0/i-20:0/i-20:0/i-20:0) (SMP53913); Cardiolipin Biosynthesis CL(i-12:0/i-20:0/i-20:0/i-21:0) (SMP53914); Cardiolipin Biosynthesis CL(i-12:0/i-20:0/i-20:0/i-22:0) (SMP53915); Cardiolipin Biosynthesis CL(i-12:0/i-20:0/i-20:0/i-24:0) (SMP53916); Cardiolipin Biosynthesis CL(i-12:0/i-20:0/i-21:0/18:2(9Z,11Z)) (SMP53917); Cardiolipin Biosynthesis CL(i-12:0/i-20:0/i-21:0/a-13:0) (SMP53918); Cardiolipin Biosynthesis CL(i-12:0/i-20:0/i-21:0/a-15:0) (SMP53919); Cardiolipin Biosynthesis CL(i-12:0/i-20:0/i-21:0/a-17:0) (SMP53920); Cardiolipin Biosynthesis CL(i-12:0/i-20:0/i-21:0/a-21:0) (SMP53921); Cardiolipin Biosynthesis CL(i-12:0/i-20:0/i-21:0/a-25:0) (SMP53922); Cardiolipin Biosynthesis CL(i-12:0/i-20:0/i-21:0/i-12:0) (SMP53923); Cardiolipin Biosynthesis CL(i-12:0/i-20:0/i-21:0/i-13:0) (SMP53924); Cardiolipin Biosynthesis CL(i-12:0/i-20:0/i-21:0/i-14:0) (SMP53925); Cardiolipin Biosynthesis CL(i-12:0/i-20:0/i-21:0/i-15:0) (SMP53926); Cardiolipin Biosynthesis CL(i-12:0/i-20:0/i-21:0/i-16:0) (SMP53927); Cardiolipin Biosynthesis CL(i-12:0/i-20:0/i-21:0/i-17:0) (SMP53928); Cardiolipin Biosynthesis CL(i-12:0/i-20:0/i-21:0/i-18:0) (SMP53929); Cardiolipin Biosynthesis CL(i-12:0/i-20:0/i-21:0/i-19:0) (SMP53930); Cardiolipin Biosynthesis CL(i-12:0/i-20:0/i-21:0/i-20:0) (SMP53931); Cardiolipin Biosynthesis CL(i-12:0/i-20:0/i-21:0/i-21:0) (SMP53932); Cardiolipin Biosynthesis CL(i-12:0/i-20:0/i-21:0/i-22:0) (SMP53933); Cardiolipin Biosynthesis CL(i-12:0/i-20:0/i-21:0/i-24:0) (SMP53934); Cardiolipin Biosynthesis CL(i-12:0/i-20:0/i-22:0/18:2(9Z,11Z)) (SMP53935); Cardiolipin Biosynthesis CL(i-12:0/i-20:0/i-22:0/a-13:0) (SMP53936); Cardiolipin Biosynthesis CL(i-12:0/i-20:0/i-22:0/a-15:0) (SMP53937); Cardiolipin Biosynthesis CL(i-12:0/i-20:0/i-22:0/a-17:0) (SMP53938); Cardiolipin Biosynthesis CL(i-12:0/i-20:0/i-22:0/a-21:0) (SMP53939); Cardiolipin Biosynthesis CL(i-12:0/i-20:0/i-22:0/a-25:0) (SMP53940); Cardiolipin Biosynthesis CL(i-12:0/i-20:0/i-22:0/i-12:0) (SMP53941); Cardiolipin Biosynthesis CL(i-12:0/i-20:0/i-22:0/i-13:0) (SMP53942); Cardiolipin Biosynthesis CL(i-12:0/i-20:0/i-22:0/i-14:0) (SMP53943); Cardiolipin Biosynthesis CL(i-12:0/i-20:0/i-22:0/i-15:0) (SMP53944); Cardiolipin Biosynthesis CL(i-12:0/i-20:0/i-22:0/i-16:0) (SMP53945); Cardiolipin Biosynthesis CL(i-12:0/i-20:0/i-22:0/i-17:0) (SMP53946); Cardiolipin Biosynthesis CL(i-12:0/i-20:0/i-22:0/i-18:0) (SMP53947); Cardiolipin Biosynthesis CL(i-12:0/i-20:0/i-22:0/i-19:0) (SMP53948); Cardiolipin Biosynthesis CL(i-12:0/i-20:0/i-22:0/i-20:0) (SMP53949); Cardiolipin Biosynthesis CL(i-12:0/i-20:0/i-22:0/i-21:0) (SMP53950); Cardiolipin Biosynthesis CL(i-12:0/i-20:0/i-22:0/i-22:0) (SMP53951); Cardiolipin Biosynthesis CL(i-12:0/i-20:0/i-22:0/i-24:0) (SMP53952); Cardiolipin Biosynthesis CL(i-12:0/i-20:0/i-24:0/18:2(9Z,11Z)) (SMP53953); Cardiolipin Biosynthesis CL(i-12:0/i-20:0/i-24:0/a-13:0) (SMP53954); Cardiolipin Biosynthesis CL(i-12:0/i-20:0/i-24:0/a-15:0) (SMP53955); Cardiolipin Biosynthesis CL(i-12:0/i-20:0/i-24:0/a-17:0) (SMP53956); Cardiolipin Biosynthesis CL(i-12:0/i-20:0/i-24:0/a-21:0) (SMP53957); Cardiolipin Biosynthesis CL(i-12:0/i-20:0/i-24:0/a-25:0) (SMP53958); Cardiolipin Biosynthesis CL(i-12:0/i-20:0/i-24:0/i-12:0) (SMP53959); Cardiolipin Biosynthesis CL(i-12:0/i-20:0/i-24:0/i-13:0) (SMP53960); Cardiolipin Biosynthesis CL(i-12:0/i-20:0/i-24:0/i-14:0) (SMP53961); Cardiolipin Biosynthesis CL(i-12:0/i-20:0/i-24:0/i-15:0) (SMP53962); Cardiolipin Biosynthesis CL(i-12:0/i-20:0/i-24:0/i-16:0) (SMP53963); Cardiolipin Biosynthesis CL(i-12:0/i-20:0/i-24:0/i-17:0) (SMP53964); Cardiolipin Biosynthesis CL(i-12:0/i-20:0/i-24:0/i-18:0) (SMP53965); Cardiolipin Biosynthesis CL(i-12:0/i-20:0/i-24:0/i-19:0) (SMP53966); Cardiolipin Biosynthesis CL(i-12:0/i-20:0/i-24:0/i-20:0) (SMP53967); Cardiolipin Biosynthesis CL(i-12:0/i-20:0/i-24:0/i-21:0) (SMP53968); Cardiolipin Biosynthesis CL(i-12:0/i-20:0/i-24:0/i-22:0) (SMP53969); Cardiolipin Biosynthesis CL(i-12:0/i-20:0/i-24:0/i-24:0) (SMP53970); Cardiolipin Biosynthesis CL(i-12:0/i-21:0/18:2(9Z,11Z)/18:2(9Z,11Z)) (SMP53971); Cardiolipin Biosynthesis CL(i-12:0/i-21:0/18:2(9Z,11Z)/a-13:0) (SMP53972); Cardiolipin Biosynthesis CL(i-12:0/i-21:0/18:2(9Z,11Z)/a-15:0) (SMP53973); Cardiolipin Biosynthesis CL(i-12:0/i-21:0/18:2(9Z,11Z)/a-17:0) (SMP53974); Cardiolipin Biosynthesis CL(i-12:0/i-21:0/18:2(9Z,11Z)/a-21:0) (SMP53975); Cardiolipin Biosynthesis CL(i-12:0/i-21:0/18:2(9Z,11Z)/a-25:0) (SMP53976); Cardiolipin Biosynthesis CL(i-12:0/i-21:0/18:2(9Z,11Z)/i-12:0) (SMP53977); Cardiolipin Biosynthesis CL(i-12:0/i-21:0/18:2(9Z,11Z)/i-13:0) (SMP53978); Cardiolipin Biosynthesis CL(i-12:0/i-21:0/18:2(9Z,11Z)/i-14:0) (SMP53979); Cardiolipin Biosynthesis CL(i-12:0/i-21:0/18:2(9Z,11Z)/i-15:0) (SMP53980); Cardiolipin Biosynthesis CL(i-12:0/i-21:0/18:2(9Z,11Z)/i-16:0) (SMP53981); Cardiolipin Biosynthesis CL(i-12:0/i-21:0/18:2(9Z,11Z)/i-17:0) (SMP53982); Cardiolipin Biosynthesis CL(i-12:0/i-21:0/18:2(9Z,11Z)/i-18:0) (SMP53983); Cardiolipin Biosynthesis CL(i-12:0/i-21:0/18:2(9Z,11Z)/i-19:0) (SMP53984); Cardiolipin Biosynthesis CL(i-12:0/i-21:0/18:2(9Z,11Z)/i-20:0) (SMP53985); Cardiolipin Biosynthesis CL(i-12:0/i-21:0/18:2(9Z,11Z)/i-21:0) (SMP53986); Cardiolipin Biosynthesis CL(i-12:0/i-21:0/18:2(9Z,11Z)/i-22:0) (SMP53987); Cardiolipin Biosynthesis CL(i-12:0/i-21:0/18:2(9Z,11Z)/i-24:0) (SMP53988); Cardiolipin Biosynthesis CL(i-12:0/i-21:0/a-13:0/18:2(9Z,11Z)) (SMP53989); Cardiolipin Biosynthesis CL(i-12:0/i-21:0/a-13:0/a-13:0) (SMP53990); Cardiolipin Biosynthesis CL(i-12:0/i-21:0/a-13:0/a-15:0) (SMP53991); Cardiolipin Biosynthesis CL(i-12:0/i-21:0/a-13:0/a-17:0) (SMP53992); Cardiolipin Biosynthesis CL(i-12:0/i-21:0/a-13:0/a-21:0) (SMP53993); Cardiolipin Biosynthesis CL(i-12:0/i-21:0/a-13:0/a-25:0) (SMP53994); Cardiolipin Biosynthesis CL(i-12:0/i-21:0/a-13:0/i-12:0) (SMP53995); Cardiolipin Biosynthesis CL(i-12:0/i-21:0/a-13:0/i-13:0) (SMP53996); Cardiolipin Biosynthesis CL(i-12:0/i-21:0/a-13:0/i-14:0) (SMP53997); Cardiolipin Biosynthesis CL(i-12:0/i-21:0/a-13:0/i-15:0) (SMP53998); Cardiolipin Biosynthesis CL(i-12:0/i-21:0/a-13:0/i-16:0) (SMP53999); Cardiolipin Biosynthesis CL(i-12:0/i-21:0/a-13:0/i-17:0) (SMP54000); Cardiolipin Biosynthesis CL(i-12:0/i-21:0/a-13:0/i-18:0) (SMP54001); Cardiolipin Biosynthesis CL(i-12:0/i-21:0/a-13:0/i-19:0) (SMP54002); Cardiolipin Biosynthesis CL(i-12:0/i-21:0/a-13:0/i-20:0) (SMP54003); Cardiolipin Biosynthesis CL(i-12:0/i-21:0/a-13:0/i-21:0) (SMP54004); Cardiolipin Biosynthesis CL(i-12:0/i-21:0/a-13:0/i-22:0) (SMP54005); Cardiolipin Biosynthesis CL(i-12:0/i-21:0/a-13:0/i-24:0) (SMP54006); Cardiolipin Biosynthesis CL(i-12:0/i-21:0/a-15:0/18:2(9Z,11Z)) (SMP54007); Cardiolipin Biosynthesis CL(i-12:0/i-21:0/a-15:0/a-13:0) (SMP54008); Cardiolipin Biosynthesis CL(i-12:0/i-21:0/a-15:0/a-15:0) (SMP54009); Cardiolipin Biosynthesis CL(i-12:0/i-21:0/a-15:0/a-17:0) (SMP54010); Cardiolipin Biosynthesis CL(i-12:0/i-21:0/a-15:0/a-21:0) (SMP54011); Cardiolipin Biosynthesis CL(i-12:0/i-21:0/a-15:0/a-25:0) (SMP54012); Cardiolipin Biosynthesis CL(i-12:0/i-21:0/a-15:0/i-12:0) (SMP54013); Cardiolipin Biosynthesis CL(i-12:0/i-21:0/a-15:0/i-13:0) (SMP54014); Cardiolipin Biosynthesis CL(i-12:0/i-21:0/a-15:0/i-14:0) (SMP54015); Cardiolipin Biosynthesis CL(i-12:0/i-21:0/a-15:0/i-15:0) (SMP54016); Cardiolipin Biosynthesis CL(i-12:0/i-21:0/a-15:0/i-16:0) (SMP54017); Cardiolipin Biosynthesis CL(i-12:0/i-21:0/a-15:0/i-17:0) (SMP54018); Cardiolipin Biosynthesis CL(i-12:0/i-21:0/a-15:0/i-18:0) (SMP54019); Cardiolipin Biosynthesis CL(i-12:0/i-21:0/a-15:0/i-19:0) (SMP54020); Cardiolipin Biosynthesis CL(i-12:0/i-21:0/a-15:0/i-20:0) (SMP54021); Cardiolipin Biosynthesis CL(i-12:0/i-21:0/a-15:0/i-21:0) (SMP54022); Cardiolipin Biosynthesis CL(i-12:0/i-21:0/a-15:0/i-22:0) (SMP54023); Cardiolipin Biosynthesis CL(i-12:0/i-21:0/a-15:0/i-24:0) (SMP54024); Cardiolipin Biosynthesis CL(i-12:0/i-21:0/a-17:0/18:2(9Z,11Z)) (SMP54025); Cardiolipin Biosynthesis CL(i-12:0/i-21:0/a-17:0/a-13:0) (SMP54026); Cardiolipin Biosynthesis CL(i-12:0/i-21:0/a-17:0/a-15:0) (SMP54027); Cardiolipin Biosynthesis CL(i-12:0/i-21:0/a-17:0/a-17:0) (SMP54028); Cardiolipin Biosynthesis CL(i-12:0/i-21:0/a-17:0/a-21:0) (SMP54029); Cardiolipin Biosynthesis CL(i-12:0/i-21:0/a-17:0/a-25:0) (SMP54030); Cardiolipin Biosynthesis CL(i-12:0/i-21:0/a-17:0/i-12:0) (SMP54031); Cardiolipin Biosynthesis CL(i-12:0/i-21:0/a-17:0/i-13:0) (SMP54032); Cardiolipin Biosynthesis CL(i-12:0/i-21:0/a-17:0/i-14:0) (SMP54033); Cardiolipin Biosynthesis CL(i-12:0/i-21:0/a-17:0/i-15:0) (SMP54034); Cardiolipin Biosynthesis CL(i-12:0/i-21:0/a-17:0/i-16:0) (SMP54035); Cardiolipin Biosynthesis CL(i-12:0/i-21:0/a-17:0/i-17:0) (SMP54036); Cardiolipin Biosynthesis CL(i-12:0/i-21:0/a-17:0/i-18:0) (SMP54037); Cardiolipin Biosynthesis CL(i-12:0/i-21:0/a-17:0/i-19:0) (SMP54038); Cardiolipin Biosynthesis CL(i-12:0/i-21:0/a-17:0/i-20:0) (SMP54039); Cardiolipin Biosynthesis CL(i-12:0/i-21:0/a-17:0/i-21:0) (SMP54040); Cardiolipin Biosynthesis CL(i-12:0/i-21:0/a-17:0/i-22:0) (SMP54041); Cardiolipin Biosynthesis CL(i-12:0/i-21:0/a-17:0/i-24:0) (SMP54042); Cardiolipin Biosynthesis CL(i-12:0/i-21:0/a-21:0/18:2(9Z,11Z)) (SMP54043); Cardiolipin Biosynthesis CL(i-12:0/i-21:0/a-21:0/a-13:0) (SMP54044); Cardiolipin Biosynthesis CL(i-12:0/i-21:0/a-21:0/a-15:0) (SMP54045); Cardiolipin Biosynthesis CL(i-12:0/i-21:0/a-21:0/a-17:0) (SMP54046); Cardiolipin Biosynthesis CL(i-12:0/i-21:0/a-21:0/a-21:0) (SMP54047); Cardiolipin Biosynthesis CL(i-12:0/i-21:0/a-21:0/a-25:0) (SMP54048)

Protein: Phosphatidate cytidylyltransferase 2 (gene CDS2, UniProt O95674, HMDBP00746, locus 20p13); also called CDP-DAG synthase 2, CDP-DG synthase 2, CDP-diacylglycerol synthase 2, CDP-diglyceride pyrophosphorylase 2, CDP-diglyceride synthase 2, CDS 2, CTP:phosphatidate cytidylyltransferase 2 (part 61 of 91)